Biosynthesis of cofactors - Roseiflexus sp. RS-1 (part 1 of 2)
KEGG pathway rrs01240
Organism: Roseiflexus sp. RS-1 (Prokaryotes > Bacteria > Chloroflexota > Roseiflexus)
Projected from a reference pathway through KEGG orthologs, so not all of it need apply to this organism.
Class: Pathway map

Cobalamin biosynthesis, cobyrinate a,c-diamide => cobalamin (module M00122, complete in this genome)
(1) Cob(II)yrinate a,c diamide => Adenosyl cobyrinate a,c diamide. 2 ATP + 2 Cob(II)yrinate a,c diamide + [Reduced NADPH---hemoprotein reductase] <=> 2 Triphosphate + 2 Adenosyl cobyrinate a,c diamide + [Oxidized NADPH---hemoprotein reductase] (R12184, EC 2.5.1.17). Catalysed by cob(I)alamin adenosyltransferase: RoseRS_1980; cob(I)alamin adenosyltransferase: RoseRS_0557.
(2) Adenosyl cobyrinate a,c diamide => Adenosyl cobyrinate hexaamide. Adenosyl cobyrinate a,c diamide + 4 L-Glutamine + 4 ATP + 4 H2O <=> Adenosyl cobyrinate hexaamide + 4 L-Glutamate + 4 Orthophosphate + 4 ADP (R05225, EC 6.3.5.10). Catalysed by adenosylcobyric acid synthase: RoseRS_0577.
(3) Adenosyl cobyrinate hexaamide => Adenosyl cobinamide. ATP + Adenosyl cobyrinate hexaamide + (R)-1-Aminopropan-2-ol <=> ADP + Orthophosphate + Adenosyl cobinamide (R07302, EC 6.3.1.10). Catalysed by adenosylcobinamide-phosphate synthase: RoseRS_0564.
(4) Adenosyl cobinamide => Adenosyl cobinamide phosphate. Adenosyl cobinamide + ATP <=> Adenosyl cobinamide phosphate + ADP (R05221, EC 2.7.1.156). Catalysed by adenosylcobinamide kinase / adenosylcobinamide-phosphate guanylyltransferase: RoseRS_0575. Alternatively: Adenosyl cobinamide + GTP <=> Adenosyl cobinamide phosphate + GDP (R06558, EC 2.7.1.156). Catalysed by adenosylcobinamide kinase / adenosylcobinamide-phosphate guanylyltransferase: RoseRS_0575.
  Alternative to steps 3-4: Adenosyl cobyrinate hexaamide => Adenosyl cobinamide phosphate. Adenosyl cobyrinate hexaamide + D-1-Aminopropan-2-ol O-phosphate + ATP <=> Adenosyl cobinamide phosphate + ADP + Orthophosphate (R06529, EC 6.3.1.10). Catalysed by adenosylcobinamide-phosphate synthase: RoseRS_0564.
(5) Adenosyl cobinamide phosphate => Adenosine-GDP-cobinamide. Adenosyl cobinamide phosphate + GTP <=> Adenosine-GDP-cobinamide + Diphosphate (R05222, EC 2.7.7.62). Catalysed by adenosylcobinamide kinase / adenosylcobinamide-phosphate guanylyltransferase: RoseRS_0575.
(6) New starting compound: Dimethylbenzimidazole => N1-(5-Phospho-alpha-D-ribosyl)-5,6-dimethylbenzimidazole. Nicotinate D-ribonucleotide + Dimethylbenzimidazole <=> Nicotinate + N1-(5-Phospho-alpha-D-ribosyl)-5,6-dimethylbenzimidazole + H+ (R04148, EC 2.4.2.21). Catalysed by nicotinate-nucleotide--dimethylbenzimidazole phosphoribosyltransferase: RoseRS_0559.
(7) N1-(5-Phospho-alpha-D-ribosyl)-5,6-dimethylbenzimidazole => alpha-Ribazole. N1-(5-Phospho-alpha-D-ribosyl)-5,6-dimethylbenzimidazole + H2O <=> alpha-Ribazole + Orthophosphate (R04594, EC 3.1.3.73). Catalysed by alpha-ribazole phosphatase: RoseRS_4586.
(8) Adenosine-GDP-cobinamide + alpha-Ribazole => Cobamide coenzyme. Cobamide coenzyme + GMP <=> Adenosine-GDP-cobinamide + alpha-Ribazole (R05223, EC 2.7.8.26). Catalysed by adenosylcobinamide-GDP ribazoletransferase: RoseRS_4584.

Menaquinone biosynthesis, chorismate (+ polyprenyl-PP) => menaquinol (module M00116, complete in this genome)
(1) Chorismate <=> Isochorismate (R01717, EC 5.4.4.2). Catalysed by menaquinone-specific isochorismate synthase: RoseRS_0026.
(2) Isochorismate => 2-Succinyl-5-enolpyruvyl-6-hydroxy-3-cyclohexene-1-carboxylate. Isochorismate + 2-Oxoglutarate <=> 2-Succinyl-5-enolpyruvyl-6-hydroxy-3-cyclohexene-1-carboxylate + CO2 (R08165, EC 2.2.1.9). Catalysed by 2-succinyl-5-enolpyruvyl-6-hydroxy-3-cyclohexene-1-carboxylate synthase: RoseRS_0025.
(3) 2-Succinyl-5-enolpyruvyl-6-hydroxy-3-cyclohexene-1-carboxylate => (1R,6R)-6-Hydroxy-2-succinylcyclohexa-2,4-diene-1-carboxylate. 2-Succinyl-5-enolpyruvyl-6-hydroxy-3-cyclohexene-1-carboxylate <=> (1R,6R)-6-Hydroxy-2-succinylcyclohexa-2,4-diene-1-carboxylate + Pyruvate (R08166, EC 4.2.99.20). Catalysed by 2-succinyl-6-hydroxy-2,4-cyclohexadiene-1-carboxylate synthase: RoseRS_4115.
(4) (1R,6R)-6-Hydroxy-2-succinylcyclohexa-2,4-diene-1-carboxylate => 2-Succinylbenzoate. 2-Succinylbenzoate + H2O <=> (1R,6R)-6-Hydroxy-2-succinylcyclohexa-2,4-diene-1-carboxylate (R04031, EC 4.2.1.113). Catalysed by o-succinylbenzoate synthase: RoseRS_2859.
(5) 2-Succinylbenzoate => 2-Succinylbenzoyl-CoA. ATP + 2-Succinylbenzoate + CoA <=> AMP + Diphosphate + 2-Succinylbenzoyl-CoA (R04030, EC 6.2.1.26). Catalysed by o-succinylbenzoate---CoA ligase: RoseRS_0023.
(6) 2-Succinylbenzoyl-CoA => 1,4-Dihydroxy-2-naphthoyl-CoA. 2-Succinylbenzoyl-CoA <=> 1,4-Dihydroxy-2-naphthoyl-CoA + H2O (R07263, EC 4.1.3.36). Catalysed by naphthoate synthase: RoseRS_0024.
(7) 1,4-Dihydroxy-2-naphthoyl-CoA => 1,4-Dihydroxy-2-naphthoate. 1,4-Dihydroxy-2-naphthoyl-CoA + H2O <=> 1,4-Dihydroxy-2-naphthoate + CoA (R07262, EC 3.1.2.28). Catalysed by 1,4-dihydroxy-2-naphthoyl-CoA hydrolase: RoseRS_2446.
(8) 1,4-Dihydroxy-2-naphthoate + all-trans-Polyprenyl diphosphate => Demethylmenaquinol. all-trans-Polyprenyl diphosphate + 1,4-Dihydroxy-2-naphthoate <=> Demethylmenaquinol + Diphosphate + CO2 (R10757, EC 2.5.1.74). Catalysed by 1,4-dihydroxy-2-naphthoate polyprenyltransferase: RoseRS_1492.
(9) Demethylmenaquinol => Menaquinol. Demethylmenaquinol + S-Adenosyl-L-methionine <=> Menaquinol + S-Adenosyl-L-homocysteine (R09736, EC 2.1.1.163). Catalysed by demethylmenaquinone methyltransferase / 2-methoxy-6-polyprenyl-1,4-benzoquinol methylase: RoseRS_2185.

NAD biosynthesis, aspartate => quinolinate => NAD (module M00115, complete in this genome)
(1) L-Aspartate => Iminoaspartate. L-Aspartate + Oxygen <=> Iminoaspartate + Hydrogen peroxide (R00481, EC 1.4.3.16). Catalysed by L-aspartate oxidase: RoseRS_0437.
(2) Iminoaspartate => Quinolinate. Quinolinate + 2 H2O + Orthophosphate <=> Iminoaspartate + Glycerone phosphate (R04292, EC 2.5.1.72). Catalysed by quinolinate synthase: RoseRS_0438.
(3) Quinolinate => Nicotinate D-ribonucleotide. Nicotinate D-ribonucleotide + Diphosphate + CO2 <=> Quinolinate + 5-Phospho-alpha-D-ribose 1-diphosphate (R03348, EC 2.4.2.19). Catalysed by nicotinate-nucleotide pyrophosphorylase (carboxylating): RoseRS_0439.
(4) Nicotinate D-ribonucleotide => Deamino-NAD+. ATP + Nicotinate D-ribonucleotide <=> Diphosphate + Deamino-NAD+ (R03005, EC 2.7.7.18). Catalysed by nicotinate-nucleotide adenylyltransferase: RoseRS_2217.
(5) Deamino-NAD+ => NAD+. ATP + Deamino-NAD+ + Ammonia <=> AMP + Diphosphate + NAD+ (R00189, EC 6.3.1.5). Catalysed by NAD+ synthase: RoseRS_3650. Alternatively: ATP + Deamino-NAD+ + L-Glutamine + H2O <=> AMP + Diphosphate + NAD+ + L-Glutamate (R00257, EC 6.3.5.1). Catalysed by NAD+ synthase (glutamine-hydrolysing): RoseRS_2679.

Pyrimidine ribonucleotide biosynthesis, UMP => UDP/UTP,CDP/CTP (module M00052, complete in this genome)
(1) UMP <=> UDP. ATP + UMP <=> ADP + UDP (R00158, EC 2.7.4.22). Catalysed by uridylate kinase: RoseRS_2017.
(2) UDP <=> UTP. ATP + UDP <=> ADP + UTP (R00156, EC 2.7.4.6). Catalysed by nucleoside-diphosphate kinase: RoseRS_0772.
(3) UTP => CTP. ATP + UTP + Ammonia <=> ADP + Orthophosphate + CTP (R00571, EC 6.3.4.2). Catalysed by CTP synthase: RoseRS_3115. Alternatively: ATP + UTP + L-Glutamine + H2O <=> ADP + Orthophosphate + CTP + L-Glutamate (R00573, EC 6.3.4.2). Catalysed by CTP synthase: RoseRS_3115.
(4) CTP <=> CDP. ATP + CDP <=> ADP + CTP (R00570, EC 2.7.4.6). Catalysed by nucleoside-diphosphate kinase: RoseRS_0772.

Coenzyme A biosynthesis, pantothenate => CoA (module M00120, complete in this genome)
(1) Pantothenate => D-4'-Phosphopantothenate. ATP + Pantothenate <=> ADP + D-4'-Phosphopantothenate (R03018, EC 2.7.1.33). Catalysed by type III pantothenate kinase: RoseRS_2186.
(2) D-4'-Phosphopantothenate => (R)-4'-Phosphopantothenoyl-L-cysteine. CTP + D-4'-Phosphopantothenate + L-Cysteine <=> CMP + Diphosphate + (R)-4'-Phosphopantothenoyl-L-cysteine (R04231, EC 6.3.2.5). Catalysed by phosphopantothenoylcysteine decarboxylase / phosphopantothenate---cysteine ligase: RoseRS_1561.
(3) (R)-4'-Phosphopantothenoyl-L-cysteine => Pantetheine 4'-phosphate. (R)-4'-Phosphopantothenoyl-L-cysteine <=> Pantetheine 4'-phosphate + CO2 (R03269, EC 4.1.1.36). Catalysed by phosphopantothenoylcysteine decarboxylase / phosphopantothenate---cysteine ligase: RoseRS_1561.
(4) Pantetheine 4'-phosphate => Dephospho-CoA. ATP + Pantetheine 4'-phosphate <=> Diphosphate + Dephospho-CoA (R03035, EC 2.7.7.3). Catalysed by pantetheine-phosphate adenylyltransferase: RoseRS_2610.
(5) Dephospho-CoA => CoA. ATP + Dephospho-CoA <=> ADP + CoA (R00130, EC 2.7.1.24). Catalysed by dephospho-CoA kinase: RoseRS_4316.

Adenine ribonucleotide biosynthesis, IMP => ADP,ATP (module M00049, complete in this genome)
(1) IMP => N6-(1,2-Dicarboxyethyl)-AMP. GTP + IMP + L-Aspartate <=> GDP + Orthophosphate + N6-(1,2-Dicarboxyethyl)-AMP (R01135, EC 6.3.4.4). Catalysed by adenylosuccinate synthase: RoseRS_4214.
(2) N6-(1,2-Dicarboxyethyl)-AMP => AMP. N6-(1,2-Dicarboxyethyl)-AMP <=> Fumarate + AMP (R01083, EC 4.3.2.2). Catalysed by adenylosuccinate lyase: RoseRS_0043.
(3) AMP => ADP. ATP + AMP <=> 2 ADP (R00127, EC 2.7.4.3). Catalysed by adenylate kinase: RoseRS_1164, RoseRS_1214.
(4) ADP => ATP. ATP + NDP <=> ADP + Nucleoside triphosphate (R00331, EC 2.7.4.6). Catalysed by nucleoside-diphosphate kinase: RoseRS_0772.

C1-unit interconversion, prokaryotes (module M00140, complete in this genome)
(1) Tetrahydrofolate => 5,10-Methylenetetrahydrofolate. 5,10-Methylenetetrahydrofolate + Glycine + H2O <=> Tetrahydrofolate + L-Serine (R00945, EC 2.1.2.1). Catalysed by glycine hydroxymethyltransferase: RoseRS_0389.
(2) 5,10-Methylenetetrahydrofolate <=> 5,10-Methenyltetrahydrofolate. 5,10-Methylenetetrahydrofolate + NADP+ <=> 5,10-Methenyltetrahydrofolate + NADPH (R01220, EC 1.5.1.5). Catalysed by methylenetetrahydrofolate dehydrogenase (NADP+) / methenyltetrahydrofolate cyclohydrolase: RoseRS_4392.
(3) 5,10-Methenyltetrahydrofolate <=> 10-Formyltetrahydrofolate. 5,10-Methenyltetrahydrofolate + H2O <=> 10-Formyltetrahydrofolate + H+ (R01655, EC 3.5.4.9). Catalysed by methylenetetrahydrofolate dehydrogenase (NADP+) / methenyltetrahydrofolate cyclohydrolase: RoseRS_4392; methenyltetrahydrofolate cyclohydrolase: RoseRS_4575.
(4) 10-Formyltetrahydrofolate => Tetrahydrofolate. Tetrahydrofolate + Formate + ATP <=> ADP + Orthophosphate + 10-Formyltetrahydrofolate (R00943, EC 6.3.4.3). Catalysed by formate--tetrahydrofolate ligase: RoseRS_0219.

Lipoic acid biosynthesis, plants and bacteria, octanoyl-ACP => dihydrolipoyl-E2/H (module M00881, complete in this genome)
(1) Octanoyl-[acp] => [Lipoyl-carrier protein E2]-N6-octanoyl-L-lysine. Octanoyl-[acp] + Lipoyl-carrier protein E2 <=> [Lipoyl-carrier protein E2]-N6-octanoyl-L-lysine + Acyl-carrier protein (R12427, EC 2.3.1.181). Catalysed by lipoyl(octanoyl) transferase: RoseRS_1043.
(2) [Lipoyl-carrier protein E2]-N6-octanoyl-L-lysine => Enzyme N6-(dihydrolipoyl)lysine. [Lipoyl-carrier protein E2]-N6-octanoyl-L-lysine + [Fe-S] cluster scaffold protein carrying a [4Fe-4S]2+ cluster + 2 S-Adenosyl-L-methionine + 2 Reduced [2Fe-2S] ferredoxin + 8 H+ <=> Enzyme N6-(dihydrolipoyl)lysine + [Fe-S] cluster scaffold protein + 2 Hydrogen sulfide + 4 Fe2+ + 2 L-Methionine + 2 5'-Deoxyadenosine + 2 Oxidized [2Fe-2S] ferredoxin (R12423, EC 2.8.1.8). Catalysed by lipoyl synthase: RoseRS_1042.
(3) From the substrate of step 1: Octanoyl-[acp] => [Glycine cleavage system H]-N6-octanoyl-L-lysine. Octanoyl-[acp] + Glycine cleavage system H <=> [Glycine cleavage system H]-N6-octanoyl-L-lysine + Acyl-carrier protein (R12428, EC 2.3.1.181). Catalysed by lipoyl(octanoyl) transferase: RoseRS_1043.
(4) [Glycine cleavage system H]-N6-octanoyl-L-lysine => Dihydrolipoylprotein. [Glycine cleavage system H]-N6-octanoyl-L-lysine + [Fe-S] cluster scaffold protein carrying a [4Fe-4S]2+ cluster + 2 S-Adenosyl-L-methionine + 2 Reduced [2Fe-2S] ferredoxin + 8 H+ <=> Dihydrolipoylprotein + [Fe-S] cluster scaffold protein + 2 Hydrogen sulfide + 4 Fe2+ + 2 L-Methionine + 2 5'-Deoxyadenosine + 2 Oxidized [2Fe-2S] ferredoxin (R12424, EC 2.8.1.8). Catalysed by lipoyl synthase: RoseRS_1042.

Cobalamin biosynthesis, anaerobic, uroporphyrinogen III => sirohydrochlorin => cobyrinate a,c-diamide (module M00924, partly present)
(1) Uroporphyrinogen III => Precorrin 2. 2 S-Adenosyl-L-methionine + Uroporphyrinogen III <=> 2 S-Adenosyl-L-homocysteine + Precorrin 2 (R03194, EC 2.1.1.107). Catalysed by uroporphyrin-III C-methyltransferase: RoseRS_0573.
(2) Precorrin 2 => Sirohydrochlorin. Reaction R03947. No gene is listed for this step.
(3) Sirohydrochlorin => Cobalt-sirohydrochlorin. Sirohydrochlorin + Cobalt ion <=> Cobalt-sirohydrochlorin + 2 H+ (R05807, EC 4.99.1.3). Catalysed by sirohydrochlorin cobaltochelatase: RoseRS_0565, RoseRS_4477.
(4) Cobalt-sirohydrochlorin => Cobalt-factor III. Cobalt-sirohydrochlorin + S-Adenosyl-L-methionine <=> Cobalt-factor III + S-Adenosyl-L-homocysteine (R05808, EC 2.1.1.151). Catalysed by precorrin-2/cobalt-factor-2 C20-methyltransferase: RoseRS_0570.
(5) Cobalt-factor III => Cobalt-precorrin 4. S-Adenosyl-L-methionine + Cobalt-factor III + Reduced acceptor <=> S-Adenosyl-L-homocysteine + Cobalt-precorrin 4 + Acceptor (R11580, EC 2.1.1.272). Catalysed by cobalt-precorrin 5A hydrolase / cobalt-factor III methyltransferase / precorrin-3B C17-methyltransferase: RoseRS_0572.
(6) Cobalt-precorrin 4 => Cobalt-precorrin 5A. Cobalt-precorrin 4 + S-Adenosyl-L-methionine <=> Cobalt-precorrin 5A + S-Adenosyl-L-homocysteine (R05810, EC 2.1.1.271). Catalysed by precorrin-4/cobalt-precorrin-4 C11-methyltransferase: RoseRS_0571.
(7) Cobalt-precorrin 5A => Cobalt-precorrin 5B. Cobalt-precorrin 5A + H2O <=> Cobalt-precorrin 5B + Acetaldehyde (R07772, EC 3.7.1.12). Catalysed by cobalt-precorrin 5A hydrolase / cobalt-factor III methyltransferase / precorrin-3B C17-methyltransferase: RoseRS_0572.
(8) Cobalt-precorrin 5B => Cobalt-precorrin 6. Cobalt-precorrin 5B + S-Adenosyl-L-methionine <=> Cobalt-precorrin 6 + S-Adenosyl-L-homocysteine (R07773, EC 2.1.1.195). Catalysed by cobalt-precorrin-5B (C1)-methyltransferase: RoseRS_0568.
(9) Cobalt-precorrin 6 => Cobalt-dihydro-precorrin 6. Reaction R05812. No gene is listed for this step.
(10) Cobalt-dihydro-precorrin 6 => Cobalt-precorrin 7. Cobalt-dihydro-precorrin 6 + S-Adenosyl-L-methionine <=> Cobalt-precorrin 7 + S-Adenosyl-L-homocysteine + CO2 (R07774, EC 2.1.1.196). Catalysed by precorrin-6B C5,15-methyltransferase / cobalt-precorrin-6B C5,C15-methyltransferase: RoseRS_0569.
(11) Cobalt-precorrin 7 => Cobalt-precorrin 8. Cobalt-precorrin 7 + S-Adenosyl-L-methionine <=> Cobalt-precorrin 8 + S-Adenosyl-L-homocysteine (R07775, EC 2.1.1.289). Catalysed by precorrin-6B C5,15-methyltransferase / cobalt-precorrin-6B C5,C15-methyltransferase: RoseRS_0569.
(12) Cobalt-precorrin 8 <=> Cobyrinate (R05814, EC 5.4.99.60). Catalysed by precorrin-8X/cobalt-precorrin-8 methylmutase: RoseRS_0567.
(13) Cobyrinate => Cob(II)yrinate a,c diamide. Cobyrinate + 2 L-Glutamine + 2 ATP + 2 H2O <=> Cob(II)yrinate a,c diamide + 2 L-Glutamate + 2 ADP + 2 Orthophosphate (R05815, EC 6.3.5.11). Catalysed by cobyrinic acid a,c-diamide synthase: RoseRS_0574.

Heme biosynthesis, plants and bacteria, glutamate => heme (module M00121, partly present)
(1) L-Glutamate => L-Glutamyl-tRNA(Glu). tRNA(Glu) + L-Glutamate + ATP <=> L-Glutamyl-tRNA(Glu) + Diphosphate + AMP (R05578, EC 6.1.1.17). Catalysed by glutamyl-tRNA synthetase: RoseRS_1695.
(2) L-Glutamyl-tRNA(Glu) => (S)-4-Amino-5-oxopentanoate. L-Glutamyl-tRNA(Glu) + NADPH + H+ <=> (S)-4-Amino-5-oxopentanoate + tRNA(Glu) + NADP+ (R04109, EC 1.2.1.70). Catalysed by glutamyl-tRNA reductase: RoseRS_1746.
(3) (S)-4-Amino-5-oxopentanoate => 5-Aminolevulinate. 5-Aminolevulinate <=> (S)-4-Amino-5-oxopentanoate (R02272, EC 5.4.3.8). Catalysed by glutamate-1-semialdehyde 2,1-aminomutase: RoseRS_1753, RoseRS_2608.
(4) 5-Aminolevulinate => Porphobilinogen. 2 5-Aminolevulinate <=> Porphobilinogen + 2 H2O (R00036, EC 4.2.1.24). Catalysed by porphobilinogen synthase: RoseRS_1752.
(5) Porphobilinogen => Hydroxymethylbilane. 4 Porphobilinogen + H2O <=> Hydroxymethylbilane + 4 Ammonia (R00084, EC 2.5.1.61). Catalysed by hydroxymethylbilane synthase: RoseRS_1750.
(6) Hydroxymethylbilane => Uroporphyrinogen III. Hydroxymethylbilane <=> Uroporphyrinogen III + H2O (R03165, EC 4.2.1.75). Catalysed by uroporphyrinogen-III synthase: RoseRS_1751.
(7) Uroporphyrinogen III => Coproporphyrinogen III. Uroporphyrinogen III <=> Coproporphyrinogen III + 4 CO2 (R03197, EC 4.1.1.37). Catalysed by uroporphyrinogen decarboxylase: RoseRS_0866, RoseRS_1748.
(8) Coproporphyrinogen III => Protoporphyrinogen IX. Reaction R03220 or R06895. No gene is listed for this step.
(9) Protoporphyrinogen IX => Protoporphyrin. Protoporphyrinogen IX + 3 Oxygen <=> Protoporphyrin + 3 Hydrogen peroxide (R03222, EC 1.3.3.4). Catalysed by protoporphyrinogen/coproporphyrinogen III oxidase: RoseRS_1744. Alternatively: Protoporphyrinogen IX + 3 Quinone <=> Protoporphyrin + 3 Hydroquinone (R09489, EC 1.3.5.3). Catalysed by menaquinone-dependent protoporphyrinogen oxidase: RoseRS_4171.
(10) Protoporphyrin => Heme. Protoporphyrin + Fe2+ <=> Heme + 2 H+ (R00310, EC 4.98.1.1). Catalysed by protoporphyrin/coproporphyrin ferrochelatase: RoseRS_1749, RoseRS_4065.

De novo pyrimidine biosynthesis, glutamine (+ PRPP) => UMP (module M00051, partly present)
(1) L-Glutamine => Carbamoyl phosphate. 2 ATP + L-Glutamine + HCO3- + H2O <=> 2 ADP + Orthophosphate + L-Glutamate + Carbamoyl phosphate (R00575, EC 6.3.5.5). Catalysed by carbamoyl-phosphate synthase large subunit: RoseRS_4057; carbamoyl-phosphate synthase small subunit: RoseRS_4055.
(2) Carbamoyl phosphate => N-Carbamoyl-L-aspartate. Carbamoyl phosphate + L-Aspartate <=> Orthophosphate + N-Carbamoyl-L-aspartate (R01397, EC 2.1.3.2). Catalysed by aspartate carbamoyltransferase catalytic subunit: RoseRS_2863.
(3) N-Carbamoyl-L-aspartate => (S)-Dihydroorotate. (S)-Dihydroorotate + H2O <=> N-Carbamoyl-L-aspartate (R01993, EC 3.5.2.3). Catalysed by dihydroorotase: RoseRS_2557, RoseRS_2862, RoseRS_4254.
(4) (S)-Dihydroorotate => Orotate. (S)-Dihydroorotate + Fumarate <=> Orotate + Succinate (R01867, EC 1.3.98.1). Catalysed by dihydroorotate dehydrogenase (fumarate): RoseRS_1785. Alternatively: (S)-Dihydroorotate + Quinone <=> Orotate + Hydroquinone (R01868, EC 1.3.5.2). Catalysed by dihydroorotate dehydrogenase: RoseRS_2860. Alternatively: (S)-Dihydroorotate + NAD+ <=> Orotate + H+ + NADH (R01869, EC 1.3.1.14). Catalysed by dihydroorotate dehydrogenase electron transfer subunit: RoseRS_2861; dihydroorotate dehydrogenase (NAD+) catalytic subunit: RoseRS_0764.
(5) Orotate + 5-Phospho-alpha-D-ribose 1-diphosphate => Orotidine 5'-phosphate. Orotidine 5'-phosphate + Diphosphate <=> Orotate + 5-Phospho-alpha-D-ribose 1-diphosphate (R01870, EC 2.4.2.10). Catalysed by orotate phosphoribosyltransferase: RoseRS_1721.
(6) Orotidine 5'-phosphate => UMP. Orotidine 5'-phosphate <=> UMP + CO2 (R00965, EC 4.1.1.23). Catalysed by orotidine-5'-phosphate decarboxylase: RoseRS_0190.

Pimeloyl-ACP biosynthesis, BioC-BioH pathway, malonyl-ACP => pimeloyl-ACP (module M00572, partly present)
(1) Malonyl-[acyl-carrier protein] => Malonyl-[acp] methyl ester. Reaction R09543. No gene is listed for this step.
(2) Malonyl-[acp] methyl ester => 3-Ketoglutaryl-[acp] methyl ester. Malonyl-[acp] methyl ester + Malonyl-[acyl-carrier protein] <=> 3-Ketoglutaryl-[acp] methyl ester + CO2 + Acyl-carrier protein (R10115, EC 2.3.1.179). Catalysed by 3-oxoacyl-[acyl-carrier-protein] synthase II: RoseRS_0750, RoseRS_3468, RoseRS_3590, RoseRS_4603.
(3) 3-Ketoglutaryl-[acp] methyl ester => 3-Hydroxyglutaryl-[acp] methyl ester. 3-Ketoglutaryl-[acp] methyl ester + NADPH + H+ <=> 3-Hydroxyglutaryl-[acp] methyl ester + NADP+ (R10116, EC 1.1.1.100). Catalysed by 3-oxoacyl-[acyl-carrier protein] reductase: RoseRS_0479, RoseRS_0987, RoseRS_1126, RoseRS_1807, RoseRS_2289, RoseRS_2882, RoseRS_4347, RoseRS_4552.
(4) 3-Hydroxyglutaryl-[acp] methyl ester => Enoylglutaryl-[acp] methyl ester. 3-Hydroxyglutaryl-[acp] methyl ester <=> Enoylglutaryl-[acp] methyl ester + H2O (R10117, EC 4.2.1.59). Catalysed by 3-hydroxyacyl-[acyl-carrier-protein] dehydratase: RoseRS_3122.
(5) Enoylglutaryl-[acp] methyl ester => Glutaryl-[acp] methyl ester. Enoylglutaryl-[acp] methyl ester + NADPH + H+ <=> Glutaryl-[acp] methyl ester + NADP+ (R10118, EC 1.3.1.10). Catalysed by enoyl-[acyl-carrier protein] reductase I: RoseRS_1555.
(6) Glutaryl-[acp] methyl ester => 3-Ketopimeloyl-[acp] methyl ester. Glutaryl-[acp] methyl ester + Malonyl-[acyl-carrier protein] <=> 3-Ketopimeloyl-[acp] methyl ester + CO2 + Acyl-carrier protein (R10119, EC 2.3.1.179). Catalysed by 3-oxoacyl-[acyl-carrier-protein] synthase II: RoseRS_0750, RoseRS_3468, RoseRS_3590, RoseRS_4603.
